One subsystem of blankName (saracardoso/Metabolic_Models), a genome-scale metabolic model of Homo sapiens: 455 reactions and 65 genes (part 1 of 3).

reaction | equation | compartment | EC | gene rule | PMID
Transport into the Mitochondria (Carnitine) | ocosatetraenoylcarnitine [cytosol] <-> ocosatetraenoylcarnitine [mitochondria] | several | - | SLC25A20 | -
Aldehyde Dehydrogenase (Pristanal, NAD) | H2O + NAD+ + 2(S)-pristanal -> 2 H+ + NADH + pristanic acid | cytosol | - | ALDH3A2 | 11591435, 8528251
Fatty-Acid- Coenzyme A Ligase | ATP + CoA + pristanic acid -> AMP + PPi + Pristanoyl Coenzyme A | cytosol | 6.2.1.3 | SLC27A2 | 11591435
Transport into the Mitochondria (Carnitine) | eicosanoylcarnitine [cytosol] <-> eicosanoylcarnitine [mitochondria] | several | - | SLC25A20 | -
C160 Transport into the Mitochondria | L-palmitoylcarnitine [cytosol] <-> L-palmitoylcarnitine [mitochondria] | several | - | SLC25A20 | 14598172
C161 Transport into the Mitochondria | palmitoleoyl-carnitine [cytosol] <-> palmitoleoyl-carnitine [mitochondria] | several | 2.3.1.21 | SLC25A20 | -
C180 Transport into the Mitochondria | stearoylcarnitine [cytosol] <-> stearoylcarnitine [mitochondria] | several | - | SLC25A20 | 14598172
Arachidonic Acid Transport into the Mitochondria | arachidonyl-carnitine [cytosol] <-> arachidonyl-carnitine [mitochondria] | several | - | SLC25A20 | 14598172
C226 Transport into the Mitochondria | docosahexaenoylcarnitine [cytosol] <-> docosahexaenoylcarnitine [mitochondria] | several | - | - | 14598172
Transport into the Mitochondria (Carnitine) | (7Z,10Z,13Z,16Z,19Z)-docosapentaenoylcarnitine [cytosol] <-> (7Z,10Z,13Z,16Z,19Z)-docosapentaenoylcarnitine [mitochondria] | several | - | SLC25A20 | -
Transport into the Mitochondria (Carnitine) | (4Z,7Z,10Z,13Z,16Z)-docosapentaenoylcarnitine [cytosol] <-> (4Z,7Z,10Z,13Z,16Z)-docosapentaenoylcarnitine [mitochondria] | several | 3.5.4.12 | SLC25A20 | -
Transport into the Mitochondria (Carnitine) | eicosatrienoylcarnitine [cytosol] <-> eicosatrienoylcarnitine [mitochondria] | several | - | SLC25A20 | -
Transport of 2, 6 Dimethylheptanoyl Carnitine, Mitochondrial | 2,6-dimethylheptanoyl-carnitine [cytosol] -> 2,6-dimethylheptanoyl-carnitine [mitochondria] | several | 2.5.1.1 | - | - Closed in the default model.
4, 8 Dimethylnonanoyl Carnitine Transport, Mitochondrial | 4,8-dimethylnonanoylcarnitine [cytosol] <-> 4,8-dimethylnonanoylcarnitine [mitochondria] | several | 2.3.1.21 | - | 9299016, 9819701
Transport of 8Z,11Z,14Z,17Z-Eicosatetraenoylcarnitine, Mitochondrial | (8Z,11Z,14Z,17Z)-eicosatetraenoylcarnitine [cytosol] <-> (8Z,11Z,14Z,17Z)-eicosatetraenoylcarnitine [mitochondria] | several | - | SLC25A20 | -
Fatty-Acid- Coenzyme A Ligase | ATP + CoA + elaidate <-> (2E)-octadecenoyl-CoA + AMP + PPi | cytosol | 6.2.1.3 | ACSL1 | 15292367
Carnitine O-Palmitoyltransferase | (2E)-octadecenoyl-CoA + L-carnitine -> (9E)-octadecenoylcarnitine + CoA | cytosol | 2.3.1.21 | CPT1A or CPT1C or CPT1B | - Closed in the default model.
Transport of (9E)-Octadecenoylcarnitine, Mitochondrial | (9E)-octadecenoylcarnitine [cytosol] <-> (9E)-octadecenoylcarnitine [mitochondria] | several | 2.3.1.21 | SLC25A20 | -
Carnitine Transferase | (9E)-octadecenoylcarnitine + CoA -> (2E)-octadecenoyl-CoA + L-carnitine | mitochondria | 2.6.1.1 | CPT2 | - Closed in the default model.
Beta Oxidation Fatty Acid | (2E)-octadecenoyl-CoA + 5 CoA + 4 FAD + 5 H2O + 5 NAD+ -> 5 acetyl-CoA + 4 FADH2 + 5 H+ + 5 NADH + octanoyl-CoA | mitochondria | 4.2.1.74 | ACADM or ACADS | -
Acetyl Coenzyme A C-Acyltransferase | CoA + 3-Oxo-Cis-8-Tetradecenoyl Coenzyme A <-> acetyl-CoA + Cis-6-Dodecenoyl Coenzyme A | mitochondria | 2.3.1.16 | HADHA or HADHB or ACAA2 | 10407780, 7775433
Acyl Coenzyme A Oxidase | O2 + Cis-6-Dodecenoyl Coenzyme A -> H2O2 + trans,cis-lauro-2,6-dienoyl-CoA | mitochondria | 1.3.3.6 | ACOX1 | 11356164, 7775433
Beta Oxidation of Med/Long Chain Fatty Acid | 3 CoA + 3 FAD + 3 H2O + 3 NAD+ + octanoyl-CoA -> 4 acetyl-CoA + 3 FADH2 + 3 H+ + 3 NADH | mitochondria | 1.3.99.3 | ACADM or ACADS | 2565344, 3035565
Trans-Oct-2-Enoyl Coenzyme A Reductase | NADP+ + octanoyl-CoA -> (2E)-octenoyl-CoA + H+ + NADPH | mitochondria | 1.3.1.38 | PECR or MECR | 12654921 Closed in the default model.
Acyl-CoA Oxidase | octanoyl-CoA + ubiquinone -> (2E)-octenoyl-CoA + ubiquinol | mitochondria | 1.3.3.6 | ACOX3 or ACOX1 | 17603022, 1774065, 3597357, 6240978, 7876265 Closed in the default model.
Fatty Acid Beta Oxidation (C8->C6), Mitochondrial | CoA + FAD + H2O + NAD+ + octanoyl-CoA -> acetyl-CoA + FADH2 + H+ + hexanoyl-CoA + NADH | mitochondria | - | ACADM and ECHS1 and HADH and ACAA2 | 20195903, 20490924, 17143551
Acyl-CoA Oxidase | hexanoyl-CoA + ubiquinone -> (2E)-hexenoyl-CoA + ubiquinol | mitochondria | 1.3.3.6 | ACOX3 or ACOX1 | 17603022, 1774065, 3597357, 6240978, 7876265 Closed in the default model.
Trans-Hex-2-Enoyl Coenzyme A Reductase | (2E)-hexenoyl-CoA + H+ + NADPH -> hexanoyl-CoA + NADP+ | mitochondria | 1.3.1.38 | PECR or MECR | 12654921 Closed in the default model.
Fatty Acid Beta Oxidation (C6->C4), Mitochondrial | CoA + FAD + H2O + hexanoyl-CoA + NAD+ -> acetyl-CoA + butyryl-CoA + FADH2 + H+ + NADH | mitochondria | - | ACADM and ECHS1 and HADH and ACAA2 | 20195903, 20490924, 17143551
Fatty Acid Beta Oxidation (C4->C2), Mitochondrial | butyryl-CoA + CoA + FAD + H2O + NAD+ -> 2 acetyl-CoA + FADH2 + H+ + NADH | mitochondria | - | ACADS and ECHS1 and HADH and ACAA2 | 20195903, 20490924, 17143551 Closed in the default model.
Acyl-Coenzyme A Hydrolase, Mitochondrial | H2O + hexanoyl-CoA -> CoA + H+ + Hexanoate (N-C6:0) | mitochondria | - | - | - Closed in the default model.
Fatty Acid Beta Oxidation (C6:1->C4:0), Mitochondrial | (2E)-hexenoyl-CoA + CoA + H2O + NAD+ -> acetyl-CoA + butyryl-CoA + H+ + NADH | mitochondria | - | ECHS1 and HADH and ACAA2 | 20195903, 20490924, 17143551
C161 Transport into the Mitochondria | CoA + hexadecenoylcarnitine(9) <-> (2E)-hexadecenoyl-CoA + L-carnitine | mitochondria | 2.3.1.21 | CPT2 | -
Beta Oxidation Fatty Acid | (2E)-hexadecenoyl-CoA + 4 CoA + 3 FAD + 4 H2O + 4 NAD+ -> 4 acetyl-CoA + 3 FADH2 + 4 H+ + 4 NADH + octanoyl-CoA | mitochondria | 4.2.1.74 | ACADM or ACADS | -
Transport of Octadecenoyl Coenzyme A into Mitochondrial Matrix | CoA + octadecenoylcarnitine(5) <-> L-carnitine + oleoyl-CoA | mitochondria | 2.3.1.21 | CPT2 | 1528846, 1988962
Carnitine Transferase | CoA + Alpha-Linolenyl Carnitine <-> L-carnitine + linolenoyl-CoA | mitochondria | - | CPT2 | -
Carnitine Transferase | CoA + (9Z,12Z,15Z,18Z,21Z)-tetracosapentaenoylcarnitine <-> L-carnitine + (9Z,12Z,15Z,18Z,21Z)-tetracosapentaenoyl-CoA | mitochondria | - | CPT2 | -
Carnitine Transferase | CoA + (6Z,9Z,12Z,15Z,18Z)-tetracosapentaenoylcarnitine <-> L-carnitine + (6Z,9Z,12Z,15Z,18Z)-tetracosapentaenoyl-CoA | mitochondria | - | CPT2 | -
Carnitine Transferase | CoA + (9Z,12Z,15Z,18Z)-tetracosatetraenoylcarnitine <-> L-carnitine + (9Z,12Z,15Z,18Z)-tetracosatetraenoyl-CoA | mitochondria | 3.6.1.15 | CPT2 | -
Active Transport | L-carnitine [mitochondria] + propanoyl-CoA [cytosol] -> L-carnitine [cytosol] + propanoyl-CoA [mitochondria] | several | - | - | 12133002, 4475632, 5810070 Closed in the default model.
Carnitine O-Palmitoyltransferase | L-carnitine + (2E)-hexadecenoyl-CoA <-> CoA + hexadecenoylcarnitine(9) | cytosol | 2.3.1.21 | CPT1A or CPT1C or CPT1B | -
C161 Transport into the Mitochondria | hexadecenoylcarnitine(9) [cytosol] <-> hexadecenoylcarnitine(9) [mitochondria] | several | 2.3.1.21 | SLC25A20 | -
Transport of Octadecenoyl Coenzyme A into Mitochondrial Matrix | L-carnitine + oleoyl-CoA -> CoA + octadecenoylcarnitine(5) | cytosol | 2.3.1.21 | CPT1A or CPT1C or CPT1B | 1988962 Closed in the default model.
C181 Transport into the Mitochondria | octadecenoylcarnitine(5) [cytosol] <-> octadecenoylcarnitine(5) [mitochondria] | several | 2.3.1.21 | SLC25A20 | 14598172
Carnitine Octadecenoyl Transferase | CoA + octadecenoylcarnitine(5) <-> L-carnitine + oleoyl-CoA | cytosol | - | - | 21749716
Carnitine O-Palmitoyltransferase | L-carnitine + linolenoyl-CoA <-> CoA + Alpha-Linolenyl Carnitine | cytosol | 2.3.1.21 | CPT1A or CPT1C or CPT1B | -
Transport into the Mitochondria (Carnitine) | Alpha-Linolenyl Carnitine [cytosol] <-> Alpha-Linolenyl Carnitine [mitochondria] | several | - | SLC25A20 | -
Production of Decanoylcarnitine | decanoyl-CoA + L-carnitine <-> CoA + Decanoyl Carnitine | cytosol | - | CPT1A or CPT1C or CPT1B | 18767270, 18075239
Transport of Decanoyl Carnitine into Extra Cellular Space | Decanoyl Carnitine [cytosol] -> Decanoyl Carnitine [extracellular] | several | - | - | 19720082 Closed in the default model.
Production of Sebacoylcarnitine | L-carnitine + Sebacoyl Coenzyme A -> CoA + Sebacoyl Carnitine | cytosol | - | CPT1A or CPT1C or CPT1B | 20173117 Closed in the default model.
Transport of Sebacoyl Carnitine into Cytosol | Sebacoyl Carnitine [peroxisome] <-> Sebacoyl Carnitine [cytosol] | several | - | SLC25A20 | 18264800
Transport of Sebacoyl Carnitine into Extra Cellular Space | Sebacoyl Carnitine [cytosol] -> Sebacoyl Carnitine [extracellular] | several | - | - | 6959231, 3119938 Closed in the default model.
Production of 3-Ohdecanoylcarnitinec | L-carnitine + (S)-hydroxydecanoyl-CoA <-> CoA + 3-Hydroxydecanoylcarnitine | cytosol | - | CPT1A or CPT1C or CPT1B | 10657396, 15794660
Transport of 3-Hydroxydecanoyl Carnitine into Extra Cellular Space | 3-Hydroxydecanoylcarnitine [cytosol] -> 3-Hydroxydecanoylcarnitine [extracellular] | several | - | - | 19720082 Closed in the default model.
Production of Dodecanoylcarnitine | lauroyl-CoA + L-carnitine -> CoA + Lauroyl Carnitine | cytosol | - | CPT1A or CPT1C or CPT1B | 12828998, 9498103, 3955080 Closed in the default model.
Transport of Lauroyl Carnitine into Extra Cellular Space | Lauroyl Carnitine [cytosol] -> Lauroyl Carnitine [extracellular] | several | - | - | 21463612, 12828998, 9498103, 20026021 Closed in the default model.
Production of 3-Ohdodecanoylcarnitinec | L-carnitine + (S)-3-hydroxydodecanoyl-CoA <-> CoA + 3-Hydroxydodecanoylcarnitine | cytosol | - | CPT1A or CPT1C or CPT1B | 10657396, 15794660
Transport of 3-Hydroxydodecanoyl Carnitine into Extra Cellular Space | 3-Hydroxydodecanoylcarnitine [cytosol] -> 3-Hydroxydodecanoylcarnitine [extracellular] | several | - | - | 15535801 Closed in the default model.
Production of Myristoylcarnitine | L-carnitine + myristoyl-CoA <-> CoA + tetradecanoylcarnitine | cytosol | - | CPT1A or CPT1C or CPT1B | 19137688, 15653102, 12403251
Production of 3-Hydroxytetradecenoyl Carnitine | L-carnitine + 3-Hydroxy Tetradecenoyl-7 Coenzyme A <-> CoA + 3-Hydroxy Tetradecenoyl-7-Carnitine | cytosol | - | CPT1A or CPT1C or CPT1B | 21281499
Excretion of 3-Hydroxy Tetradecenoyl-7-Carnitine | 3-Hydroxy Tetradecenoyl-7-Carnitine [cytosol] -> 3-Hydroxy Tetradecenoyl-7-Carnitine [extracellular] | several | - | - | 21281499 Closed in the default model.
Production of Tetradecadienoylcarnitine | L-carnitine + Tetradecadienoyl Coenzyme A -> CoA + Tetradecadienoyl Carnitine | cytosol | - | CPT1A or CPT1C or CPT1B | 11433098 Closed in the default model.
Transport of Tetradecadienoyl Carnitine into Extra Cellular Space | Tetradecadienoyl Carnitine [cytosol] -> Tetradecadienoyl Carnitine [extracellular] | several | - | - | 19720082 Closed in the default model.
Production of 3-Hydroxytetradeca Dienoyl Carnitine | L-carnitine + 3-Hydroxy Trans5,8Tetradecadienoyl Coenzyme A <-> CoA + 3-Hydroxy Trans5,8Tetradecadienoyl Carnitine | cytosol | - | CPT1A or CPT1C or CPT1B | 21281499
Excretion of 3-Hydroxy Trans5,8Tetradecadienoyl Carnitine | 3-Hydroxy Trans5,8Tetradecadienoyl Carnitine [cytosol] -> 3-Hydroxy Trans5,8Tetradecadienoyl Carnitine [extracellular] | several | - | - | 21281499 Closed in the default model.
Production of 3-Hydroxytetradecanoylcarnitine | L-carnitine + (S)-3-hydroxytetradecanoyl-CoA <-> CoA + 3-Hydroxy-Tetradecanoyl Carnitine | cytosol | - | CPT1A or CPT1C or CPT1B | 15896654
Transport of 3-Hydroxy-Tetradecanoyl Carnitine into Extra Cellular Space | 3-Hydroxy-Tetradecanoyl Carnitine [cytosol] -> 3-Hydroxy-Tetradecanoyl Carnitine [extracellular] | several | - | - | 20583174 Closed in the default model.
Production of 3-Hydroxyhexadecenoylcarnitine | L-carnitine + 3-Hydroxyhexadecenoyl Coenzyme A <-> CoA + 3-Hydroxyhexadecenoylcarnitine | cytosol | - | CPT1A or CPT1C or CPT1B | 15794660
Transport of 3-Hydroxyhexadecenoyl Carnitine into Extra Cellular Space | 3-Hydroxyhexadecenoylcarnitine [cytosol] -> 3-Hydroxyhexadecenoylcarnitine [extracellular] | several | - | - | 19720082 Closed in the default model.
Production of 3-Hydroxy Hexadecadienoyl Carnitine | L-carnitine + 3-Hydroxy Trans7,10-Hexadecadienoyl Coenzyme A <-> CoA + 3-Hydroxy Trans7,10-Hexadecadienoyl Carnitine | cytosol | - | CPT1A or CPT1C or CPT1B | 21281499
Excretion of 3-Hydroxy Trans7,10-Hexadecadienoyl Carnitine | 3-Hydroxy Trans7,10-Hexadecadienoyl Carnitine [cytosol] -> 3-Hydroxy Trans7,10-Hexadecadienoyl Carnitine [extracellular] | several | - | - | 21281499 Closed in the default model.
Production of Hexadecanedioylcarnitine | L-carnitine + Hexadecanedioyl Coenzyme A <-> CoA + Hexadecanedioic Acid Mono-L-Carnitine Ester | cytosol | - | CPT1A or CPT1C or CPT1B | 20173117
Transport of Hexadecanedioic Acid Mono-L-Carnitine Ester into Extra Cellular Space | Hexadecanedioic Acid Mono-L-Carnitine Ester [cytosol] -> Hexadecanedioic Acid Mono-L-Carnitine Ester [extracellular] | several | - | - | 2064600 Closed in the default model.
Production of 3-Hydroxyhexadecanoylcarnitinec | L-carnitine + 3-Hydroxyhexadecanoyl Coenzyme A <-> CoA + 3-Hydroxyhexadecanoylcarnitine | cytosol | - | CPT1A or CPT1C or CPT1B | 15794660
Transport of 3-Hydroxyhexadecanoyl Carnitine into Extra Cellular Space | 3-Hydroxyhexadecanoylcarnitine [cytosol] -> 3-Hydroxyhexadecanoylcarnitine [extracellular] | several | - | - | 19720082 Closed in the default model.
Production of 3-Hydroxyoctadecadienoylcarnitine | L-carnitine + 3-Hydroxyoctadecadienoyl Coenzyme A <-> CoA + 3-Hydroxyoctadecadienoylcarnitine | cytosol | - | CPT1A or CPT1C or CPT1B | 15794660
Transport of 3-Hydroxyoctadecadienoyl Carnitine into Extra Cellular Space | 3-Hydroxyoctadecadienoylcarnitine [cytosol] -> 3-Hydroxyoctadecadienoylcarnitine [extracellular] | several | - | - | - Closed in the default model.
Production of 3-Hydroxyoctadecanoylcarnitine | L-carnitine + (S)-3-Hydroxyoctadecanoyl Coenzyme A <-> CoA + 3-Hydroxyoctadecanoyl Carnitine | cytosol | - | CPT1A or CPT1C or CPT1B | 7977144
Transport of 3-Hydroxyoctadecanoyl Carnitine into Extra Cellular Space | 3-Hydroxyoctadecanoyl Carnitine [cytosol] -> 3-Hydroxyoctadecanoyl Carnitine [extracellular] | several | - | - | 19720082 Closed in the default model.
Production of 3-Hydroxybytyryl Carnitinec | L-carnitine + (R)-3-hydroxybutanoyl-CoA <-> CoA + 3-Hydroxy Butyryl Carnitine | cytosol | - | CPT1A or CPT1C or CPT1B | 17442642
Transport of 3-Hydroxy Butyryl Carnitine into Extra Cellular Space | 3-Hydroxy Butyryl Carnitine [cytosol] -> 3-Hydroxy Butyryl Carnitine [extracellular] | several | - | - | 20157782, 17347912, 11489939 Closed in the default model.
Production of Isovalerylcarnitine | L-carnitine + isovaleryl-CoA <-> CoA + Isovaleryl Carnitine | cytosol | - | CPT1A or CPT1C or CPT1B | 20807522, 20591710
Transport of Isovaleryl Carnitine into the Extra Cellular Space | Isovaleryl Carnitine [cytosol] -> Isovaleryl Carnitine [extracellular] | several | - | - | 19720082 Closed in the default model.
Production of Tiglylcarnitine | L-carnitine + tiglyl-CoA <-> CoA + Tiglyl Carnitine | cytosol | - | CPT1A or CPT1C or CPT1B | 8930414, 14518824
Transport of Tiglyl Carnitine into the Extra Cellular Fluid | Tiglyl Carnitine [cytosol] -> Tiglyl Carnitine [extracellular] | several | - | - | 20157782 Closed in the default model.
Production of Hexanoylcarnitine | hexanoyl-CoA + L-carnitine -> CoA + Hexanoyl Carnitine | cytosol | - | CPT1A or CPT1C or CPT1B | 8214594, 8496747, 8491807 Closed in the default model.
Transport of Hexanoyl Carnitine into the Extra Cellular Fluid | Hexanoyl Carnitine [cytosol] -> Hexanoyl Carnitine [extracellular] | several | - | - | 19720082 Closed in the default model.
Production of Adipoylcarnitine | L-carnitine + Adipoyl Coenzyme A -> CoA + Adipoyl Carnitine | cytosol | - | CPT1A or CPT1C or CPT1B | - Closed in the default model.
Transport of Adipoyl Carnitine into Cytosol | Adipoyl Carnitine [peroxisome] <-> Adipoyl Carnitine [cytosol] | several | - | SLC25A20 | 18264800
Transport of Adipoyl Carnitine into the Extra Cellular Fluid | Adipoyl Carnitine [cytosol] -> Adipoyl Carnitine [extracellular] | several | - | - | 19720082 Closed in the default model.
Production of Suberylcarnitine | L-carnitine + Suberyl Coenzyme A -> CoA + Suberyl Carnitine | cytosol | - | CPT1A or CPT1C or CPT1B | - Closed in the default model.
Transport of Suberyl Carnitine into the Extra Cellular Space | Suberyl Carnitine [cytosol] -> Suberyl Carnitine [extracellular] | several | - | - | 6959231 Closed in the default model.
Transport of Suberyl Carnitine into Cytosol | Suberyl Carnitine [peroxisome] <-> Suberyl Carnitine [cytosol] | several | - | SLC25A20 | 18264800
Formation of Dodecanedioyl Carnitine | L-carnitine + Dodecanedioyl Coenzyme A -> CoA + Dodecanedioyl Carnitine | cytosol | - | CPT1A or CPT1C or CPT1B | 16146704 Closed in the default model.
Excretion of Dodecanedioyl Carnitine | Dodecanedioyl Carnitine [cytosol] -> Dodecanedioyl Carnitine [extracellular] | several | - | - | 16146704 Closed in the default model.
Transport of Dodecanedioyl Carnitine into Cytosol | Dodecanedioyl Carnitine [peroxisome] <-> Dodecanedioyl Carnitine [cytosol] | several | - | SLC25A20 | 18264800
Malonylcoa->Malonylcarnitine | L-carnitine + malonyl-CoA <-> CoA + Malonyl Carnitine | cytosol | - | CPT1A or CPT1C or CPT1B | 12651823, 18192268
Transport of Malonyl Carnitine into Extra Cellular Space | Malonyl Carnitine [cytosol] -> Malonyl Carnitine [extracellular] | several | - | - | 19720082 Closed in the default model.
Succ->C4Dcc | L-carnitine + succinyl-CoA <-> CoA + Succinyl Carnitine | cytosol | - | CPT1A or CPT1C or CPT1B | 15060085
Transport of Succinyl Carnitine into Cytosol | Succinyl Carnitine [peroxisome] <-> Succinyl Carnitine [cytosol] | several | - | SLC25A20 | 18264800
Transport of Succinyl Carnitine into the Extra Cellular Space | Succinyl Carnitine [cytosol] -> Succinyl Carnitine [extracellular] | several | - | - | 9266369 Closed in the default model.
Production of Glutaryl Carnitine | H+ + L-carnitine + glutaryl-CoA <-> CoA + Glutaryl Carnitine | cytosol | - | CPT1A or CPT1C or CPT1B | 16602100
Transport of Glutaryl Carnitine into the Extra Cellular Fluid | Glutaryl Carnitine [cytosol] -> Glutaryl Carnitine [extracellular] | several | - | - | 19720082 Closed in the default model.
(3-Hydroxyisovalerylcoa->3-Hydroxyisovalerylcarnitine) | L-carnitine + 3-Hydroxyisovaleryl Coenzyme A <-> CoA + 3-Hydroxy-Isovaleryl Carnitine | cytosol | - | CPT1A or CPT1C or CPT1B | 8582058
Transport of 3-Hydroxy-Isovaleryl Carnitine into Extra Cellular Space | 3-Hydroxy-Isovaleryl Carnitine [cytosol] -> 3-Hydroxy-Isovaleryl Carnitine [extracellular] | several | - | - | 19720082 Closed in the default model.
Transport of 11-Octadecenoyl Carnitine into the Mitochondrial Matrix | L-carnitine + 11-Octadecenoyl Coenzyme A <-> CoA + 11-Octadecenoyl Carnitine | cytosol | - | CPT1A or CPT1C or CPT1B | -
Transport of 11-Octadecenoyl Carnitine into the Mitochondrial Matrix | 11-Octadecenoyl Carnitine [cytosol] <-> 11-Octadecenoyl Carnitine [mitochondria] | several | - | SLC25A20 | -
Transport of 11-Octadecenoyl Carnitine into the Mitochondrial Matrix | CoA + 11-Octadecenoyl Carnitine <-> L-carnitine + 11-Octadecenoyl Coenzyme A | mitochondria | - | CPT2 | -
Beta Oxidation Fatty Acid | 5 CoA + 4 FAD + 5 H2O + 5 NAD+ + 11-Octadecenoyl Coenzyme A -> 5 acetyl-CoA + 4 FADH2 + 5 H+ + 5 NADH + octanoyl-CoA | mitochondria | 4.2.1.74 | ACADM or ACADS | -
Fatty Acid Beta Oxidation (C18:1->C16:1), Mitochondrial | CoA + FAD + H2O + NAD+ + 11-Octadecenoyl Coenzyme A -> acetyl-CoA + FADH2 + H+ + NADH + palmitoleoyl-CoA | mitochondria | - | ACADVL and HADHA and HADHB | 20195903, 20490924, 17143551
Beta Oxidation Fatty Acid | 4 CoA + 3 FAD + 4 H2O + 4 NAD+ + palmitoleoyl-CoA -> 4 acetyl-CoA + 3 FADH2 + 4 H+ + 4 NADH + octanoyl-CoA | mitochondria | 4.2.1.74 | ACADM or ACADS | -
Fatty Acid Beta Oxidation (C16:1->C14:1), Mitochondrial | CoA + FAD + H2O + NAD+ + palmitoleoyl-CoA -> acetyl-CoA + FADH2 + H+ + NADH + 7-Tetradecenoyl Coenzyme A | mitochondria | - | ACADVL and HADHA and HADHB | 20195903, 20490924, 17143551
Fatty Acid Beta Oxidation (C14:1->C12:1), Mitochondrial | CoA + FAD + H2O + NAD+ + 7-Tetradecenoyl Coenzyme A -> acetyl-CoA + FADH2 + H+ + NADH + 5-Dodecenoyl Coenzyme A | mitochondria | - | ACADVL and HADHA and HADHB | 20195903, 20490924, 17143551
Fatty Acid Beta Oxidation (C12:1->C10:1), Mitochondrial | CoA + FAD + H2O + NAD+ + 5-Dodecenoyl Coenzyme A -> acetyl-CoA + FADH2 + H+ + NADH + trans-3-decenoyl-CoA | mitochondria | - | ACADM and ECHS1 and HADH and ACAA2 | 20195903, 20490924, 17143551
Fatty Acid Beta Oxidation (C14:1->C14:1Oh), Mitochondrial | FAD + H2O + 7-Tetradecenoyl Coenzyme A -> FADH2 + 3-Hydroxy Tetradecenoyl-7 Coenzyme A | mitochondria | - | ACADVL and HADHA | 21281499
Transport of 3-Hydroxytetradecenoyl Coenzyme A from Mitochondria into Cytosol | 3-Hydroxy Tetradecenoyl-7 Coenzyme A [mitochondria] <-> 3-Hydroxy Tetradecenoyl-7 Coenzyme A [cytosol] | several | - | DBI | 20511713, 11859412, 16908521, 8001684
Production of 3-Hydroxyhexadecenoylcoa | FAD + H2O + palmitoleoyl-CoA -> FADH2 + 3-Hydroxyhexadecenoyl Coenzyme A | mitochondria | - | ACADVL and HADHA | 9510849, 10657369
Transport of 3-Hydroxyhexadecenoylcoa from Mitochondria into the Cytosol | 3-Hydroxyhexadecenoyl Coenzyme A [mitochondria] <-> 3-Hydroxyhexadecenoyl Coenzyme A [cytosol] | several | - | DBI | 20511713, 11859412, 16908521, 8001684
Beta Oxidation of Fatty Acid | 5 CoA + 2 FAD + 5 H2O + linolenoyl-CoA + 5 NAD+ -> 5 acetyl-CoA + 2 FADH2 + 5 H+ + 5 NADH + octanoyl-CoA | mitochondria | 4.2.1.74 | ACADM or ACADS | -
Fatty Acid Beta Oxidation (C18:3->C16:3), Mitochondrial | CoA + FAD + H2O + linolenoyl-CoA + NAD+ -> acetyl-CoA + FADH2 + H+ + NADH + 7,10,13-Hexadecatrienoyl Coenzyme A | mitochondria | - | ACADVL and HADHA and HADHB | 20195903, 20490924, 17143551
Fatty Acid Beta Oxidation (C16:3->C14:3), Mitochondrial | CoA + FAD + H2O + NAD+ + 7,10,13-Hexadecatrienoyl Coenzyme A -> acetyl-CoA + FADH2 + H+ + NADH + 5,8,11-Tetradecatrienoyl Coenzyme A | mitochondria | - | ACADVL and HADHA and HADHB | 20195903, 20490924, 17143551
Fatty Acid Beta Oxidation (C14:3->C12:3), Mitochondrial | CoA + FAD + H2O + NAD+ + 5,8,11-Tetradecatrienoyl Coenzyme A -> acetyl-CoA + FADH2 + H+ + NADH + 3,6,9-Dodecatrienoyl Coenzyme A | mitochondria | - | ACADVL and HADHA and HADHB | 20195903, 20490924, 17143551
Isomerization (C12:3), Mitochondrial | 3,6,9-Dodecatrienoyl Coenzyme A -> 2,6,9-Dodecatrienoyl Coenzyme A | mitochondria | - | ECI1 | 15351645
Fatty Acid Beta Oxidation (C12:3->C10:2), Mitochondrial | CoA + H2O + NAD+ + 2,6,9-Dodecatrienoyl Coenzyme A -> acetyl-CoA + H+ + NADH + 4,7-Decadienoyl Coenzyme A | mitochondria | - | ECHS1 and HADH and ACAA2 | 20195903, 20490924, 17143551
Fatty Acid Beta Oxidation (C10:2->C10:3), Mitochondrial | FAD + 4,7-Decadienoyl Coenzyme A -> FADH2 + 2,4,7-Decatrienoyl Coenzyme A | mitochondria | - | ACADM | 15337167
Fatty Acid Beta Oxidation (C10:3->C10:2), Mitochondrial | H+ + NADPH + 2,4,7-Decatrienoyl Coenzyme A -> NADP+ + 3,7-Decadienoyl Coenzyme A | mitochondria | - | DECR1 | 7818482
Isomerization (C10:2), Mitochondrial | 3,7-Decadienoyl Coenzyme A -> 2,7-Decadienoyl Coenzyme A | mitochondria | - | ECI1 | 15351645
Fatty Acid Beta Oxidation (C10:2->C8:1), Mitochondrial | CoA + H2O + NAD+ + 2,7-Decadienoyl Coenzyme A -> acetyl-CoA + H+ + NADH + 5-Octenoyl Coenzyme A | mitochondria | - | ECHS1 and HADH and ACAA2 | 20195903, 20490924, 17143551
Fatty Acid Beta Oxidation (C8:1->C6:1), Mitochondrial | CoA + FAD + H2O + NAD+ + 5-Octenoyl Coenzyme A -> acetyl-CoA + FADH2 + H+ + NADH + 3-Hexenoyl Coenzyme A | mitochondria | - | ACADM and ECHS1 and HADH and ACAA2 | 20195903, 20490924, 17143551
Isomerization (C6:1), Mitochondrial | 3-Hexenoyl Coenzyme A -> (2E)-hexenoyl-CoA | mitochondria | - | ECI1 | 15351645
Hydrolysis of 7, 10, 13-Hexadecatrienoylcoa to 7, 10, 13-Hexadecatrienoic Acid | H2O + 7,10,13-Hexadecatrienoyl Coenzyme A -> CoA + H+ + (Z,Z,Z)-7,10,13-Hexadecatrienoic Acid | mitochondria | 3.1.2.2 | ACOT7 or ACOT8 or ACOT13 or ACOT2 | 11755680 Closed in the default model.
Beta Oxidation Fatty Acid | 5 CoA + 4 FAD + 5 H2O + 5 NAD+ + oleoyl-CoA -> 5 acetyl-CoA + 4 FADH2 + 5 H+ + 5 NADH + octanoyl-CoA | mitochondria | 4.2.1.74 | ACADM or ACADS | -
Fatty-Acid- Coenzyme A Ligase | ATP + CoA + Phytanate <-> AMP + phytanoyl-CoA + PPi | cytosol | 6.2.1.3 | SLC27A2 | -
Fatty-Acid- Coenzyme A Ligase (Butanoate), Mitochondrial | ATP + CoA + butyrate -> AMP + butyryl-CoA + PPi | mitochondria | 6.2.1.2 | ACSM1 | 11470804, 3297476
Beta Oxidation of Long Chain Fatty Acid (Odd Chain) | 7 CoA + 7 FAD + 7 H2O + heptadecanoyl-CoA + 7 NAD+ -> 7 acetyl-CoA + 7 FADH2 + 7 H+ + 7 NADH + propanoyl-CoA | mitochondria | 1.3.99.3 | ACADM | 2565344
Beta Oxidation of Fatty Acid | 5 CoA + 3 FAD + 5 H2O + linoleoyl-CoA + 5 NAD+ -> 5 acetyl-CoA + 3 FADH2 + 5 H+ + 5 NADH + octanoyl-CoA | mitochondria | 4.2.1.74 | ACADM or ACADS | -
Beta Oxidation of Fatty Acid | (6Z,9Z)-octadecadienoyl-CoA + 5 CoA + 3 FAD + 5 H2O + 5 NAD+ -> 5 acetyl-CoA + 3 FADH2 + 5 H+ + 5 NADH + octanoyl-CoA | mitochondria | 4.2.1.74 | ACADM or ACADS | -
Beta Oxidation of Long Chain Fatty Acid | CoA + eicosanoyl-CoA + FAD + H2O + NAD+ -> acetyl-CoA + FADH2 + H+ + NADH + stearoyl-CoA | mitochondria | 4.2.1.74 | ACADM or ACADS | -
Beta Oxidation of Long Chain Fatty Acid | CoA + FAD + H2O + NAD+ + stearoyl-CoA -> acetyl-CoA + FADH2 + H+ + NADH + palmitoyl-CoA | mitochondria | 1.3.99.3 | ACADM or ACADS | 2565344, 3035565
Beta Oxidation of Long Chain Fatty Acid | 7 CoA + 7 FAD + 7 H2O + 7 NAD+ + palmitoyl-CoA -> 8 acetyl-CoA + 7 FADH2 + 7 H+ + 7 NADH | mitochondria | 1.3.99.3 | ACADM or ACADS | 2565344, 3035565
Beta Oxidation of Long Chain Fatty Acid | 4 CoA + 4 FAD + 4 H2O + 4 NAD+ + palmitoyl-CoA -> 4 acetyl-CoA + 4 FADH2 + 4 H+ + 4 NADH + octanoyl-CoA | mitochondria | 4.2.1.74 | ACADM or ACADS | -
Trans-Hexadec-2-Enoyl Coenzyme A Reductase | NADP+ + palmitoyl-CoA -> (2E)-hexadecenoyl-CoA + H+ + NADPH | mitochondria | 1.3.1.38 | PECR or MECR | 12654921 Closed in the default model.
Palmitoyl Coenzyme A:Oxygen 2-Oxidoreductase | palmitoyl-CoA + ubiquinone -> (2E)-hexadecenoyl-CoA + ubiquinol | mitochondria | 1.3.99.3 | ACADVL or ACOX3 or ACADL or ACADM or ACOX1 | 17603022, 1774065, 3597357, 6240978, 7876265 Closed in the default model.
Fatty Acid Beta Oxidation (C16->C14), Mitochondrial | CoA + FAD + H2O + NAD+ + palmitoyl-CoA -> acetyl-CoA + FADH2 + H+ + myristoyl-CoA + NADH | mitochondria | - | ACADVL and HADHA and HADHB | 20195903, 20490924, 17143551
Beta Oxidation of Long Chain Fatty Acid | 6 CoA + 6 FAD + 6 H2O + myristoyl-CoA + 6 NAD+ -> 7 acetyl-CoA + 6 FADH2 + 6 H+ + 6 NADH | mitochondria | 1.3.99.3 | ACADM or ACADS | 2565344
Trans-Tetradec-2-Enoyl Coenzyme A Reductase | myristoyl-CoA + NADP+ -> (2E)-tetradecenoyl-CoA + H+ + NADPH | mitochondria | 1.3.1.38 | PECR or MECR | 12654921 Closed in the default model.
Acyl-CoA Oxidase | myristoyl-CoA + ubiquinone -> (2E)-tetradecenoyl-CoA + ubiquinol | mitochondria | 1.3.3.6 | ACOX3 or ACOX1 | 17603022, 1774065, 3597357, 6240978, 7876265 Closed in the default model.
Fatty Acid Beta Oxidation (C14->C12), Mitochondrial | CoA + FAD + H2O + myristoyl-CoA + NAD+ -> acetyl-CoA + FADH2 + H+ + lauroyl-CoA + NADH | mitochondria | - | ACADVL and HADHA and HADHB | 20195903, 20490924, 17143551
Trans-Dodec-2-Enoyl Coenzyme A Reductase | lauroyl-CoA + NADP+ <-> (2E)-dodecenoyl-CoA + H+ + NADPH | mitochondria | 1.3.1.38 | PECR or MECR | 12654921
Acyl-CoA Oxidase | lauroyl-CoA + ubiquinone -> (2E)-dodecenoyl-CoA + ubiquinol | mitochondria | 1.3.3.6 | ACOX3 or ACOX1 | 17603022, 1774065, 3597357, 6240978, 7876265 Closed in the default model.
Fatty Acid Beta Oxidation (C12->C10), Mitochondrial | CoA + FAD + H2O + lauroyl-CoA + NAD+ -> acetyl-CoA + decanoyl-CoA + FADH2 + H+ + NADH | mitochondria | - | ACADM and ECHS1 and HADH and ACAA2 | 20195903, 20490924, 17143551
Trans-Dec-2-Enoyl Coenzyme A Reductase | decanoyl-CoA + NADP+ -> (2E)-decenoyl-CoA + H+ + NADPH | mitochondria | 1.3.1.38 | PECR or MECR | 12654921 Closed in the default model.
Fatty Acid Beta Oxidation (C10:1->C8), Mitochondrial | (2E)-decenoyl-CoA + CoA + H2O + NAD+ -> acetyl-CoA + H+ + NADH + octanoyl-CoA | mitochondria | - | ECHS1 and HADH and ACAA2 | 20195903, 20490924, 17143551
Acyl-CoA Oxidase | decanoyl-CoA + ubiquinone -> (2E)-decenoyl-CoA + ubiquinol | mitochondria | 1.3.3.6 | ACOX3 or ACOX1 | 17603022, 1774065, 3597357, 6240978, 7876265 Closed in the default model.
Fatty Acid Beta Oxidation (C10->Ohc10), Mitochondrial | decanoyl-CoA + FAD + H2O -> (S)-hydroxydecanoyl-CoA + FADH2 | mitochondria | - | ACADM and ECHS1 | 1730577, 1912723, 7318031
Transport of (S)-3-Hydroxydecanoyl Coenzyme A from Mitochondria into the Cytosol | (S)-hydroxydecanoyl-CoA [mitochondria] <-> (S)-hydroxydecanoyl-CoA [cytosol] | several | - | DBI | 20511713, 11859412, 16908521, 8001684
Fatty Acid Beta Oxidation (C10->C8), Mitochondrial | CoA + decanoyl-CoA + FAD + H2O + NAD+ -> acetyl-CoA + FADH2 + H+ + NADH + octanoyl-CoA | mitochondria | - | ACADM and ECHS1 and HADH and ACAA2 | 20195903, 20490924, 17143551
Fatty Acid Beta Oxidation (C12->Ohc12), Mitochondrial | FAD + H2O + lauroyl-CoA -> (S)-3-hydroxydodecanoyl-CoA + FADH2 | mitochondria | - | ACADM and ECHS1 | 1730577
Transport of (S)-3-Hydroxydodecanoyl Coenzyme A from Mitochondria into the Cytosol | (S)-3-hydroxydodecanoyl-CoA [mitochondria] <-> (S)-3-hydroxydodecanoyl-CoA [cytosol] | several | - | DBI | 20511713, 11859412, 16908521, 8001684

Subsystem: Fatty acid oxidation